Fatty acid synthesis in Escherichia coli TX1999
Subsystem of AGORA2 Escherichia coli TX1999, a genome-scale metabolic model of Escherichia coli TX1999, version 2.01. It holds 126 reactions and 9 genes.

1. 2-methylpropionyl-ACPmalonyl-[acyl-carrier-protein] C-acyltransferase (decarboxylating) (3OAS2M3), EC 2.3.1.41
   2-methylpropionyl-ACP,isobutyryl-ACP + proton + Malonyl-[acyl-carrier protein] → 4-methyl-3-oxo-pentanoyl-ACP + acyl carrier protein + Carbon dioxide  (cytosol)
   Genes: BC80_RS18320 and BC80_RS18300

2. 4-methyl-3-oxo-pentanoyl-ACPNADP+ oxidoreductase (3OAR4M5), EC 1.1.1.100
   4-methyl-3-oxo-pentanoyl-ACP + proton + Nicotinamide adenine dinucleotide phosphate - reduced ⇌ 4-methyl-3-hydroxy-pentanoyl-ACP + Nicotinamide adenine dinucleotide phosphate  (cytosol)
   Genes: BC80_RS18310

3. 3-methylbutanoyl-ACPmalonyl-[acyl-carrier-protein] C-acyltransferase (decarboxylating) (3OAS3M4), EC 2.3.1.41
   3-methylbutanoyl-ACP,isovaleryl-ACP + proton + Malonyl-[acyl-carrier protein] → 5-methyl-3-oxo-hexanoyl-ACP + acyl carrier protein + Carbon dioxide  (cytosol)
   Genes: BC80_RS18320 and BC80_RS18300

4. 5-methyl-3-oxo-hexanoyl-ACPNADP+ oxidoreductase (3OAR5M6), EC 1.1.1.100
   5-methyl-3-oxo-hexanoyl-ACP + proton + Nicotinamide adenine dinucleotide phosphate - reduced ⇌ 5-methyl-3-hydroxy-hexanoyl-ACP + Nicotinamide adenine dinucleotide phosphate  (cytosol)
   Genes: BC80_RS18310

5. 5-methyl-3-hydroxy-hexanoyl-ACP hydro-lyase (3HAD5M6), EC 4.2.1.59
   5-methyl-3-hydroxy-hexanoyl-ACP → 5-methyl-trans-hex-2-enoyl-ACP + Water  (cytosol)

6. 5-methyl-trans-hex-2-enoyl-ACPNAD+ oxidoreductase (A-specific) (EAR5M6x), EC 1.3.1.9
   5-methyl-trans-hex-2-enoyl-ACP + proton + Nicotinamide adenine dinucleotide - reduced → 5-methyl-hexanoyl-ACP + Nicotinamide adenine dinucleotide  (cytosol)
   Genes: BC80_RS17480

7. 5-methyl-hexanoyl-ACPmalonyl-[acyl-carrier-protein] C-acyltransferase (decarboxylating) (3OAS5M6), EC 2.3.1.41
   5-methyl-hexanoyl-ACP + proton + Malonyl-[acyl-carrier protein] → 7-methyl-3-oxo-octanoyl-ACP + acyl carrier protein + Carbon dioxide  (cytosol)
   Genes: BC80_RS18320 and BC80_RS18300

8. 7-methyl-3-oxo-octanoyl-ACPNADP+ oxidoreductase (3OAR7M8), EC 1.1.1.100
   7-methyl-3-oxo-octanoyl-ACP + proton + Nicotinamide adenine dinucleotide phosphate - reduced ⇌ 7-methyl-3-hydroxy-octanoyl-ACP + Nicotinamide adenine dinucleotide phosphate  (cytosol)
   Genes: BC80_RS18310

9. 7-methyl-3-hydroxy-octanoyl-ACP hydro-lyase (3HAD7M8), EC 4.2.1.59
   7-methyl-3-hydroxy-octanoyl-ACP → 7-methyl-trans-oct-2-enoyl-ACP + Water  (cytosol)

10. 7-methyl-trans-oct-2-enoyl-ACPNAD+ oxidoreductase (A-specific) (EAR7M8x), EC 1.3.1.9
   7-methyl-trans-oct-2-enoyl-ACP + proton + Nicotinamide adenine dinucleotide - reduced → 7-methyl-octanoyl-ACP + Nicotinamide adenine dinucleotide  (cytosol)
   Genes: BC80_RS17480

11. 7-methyl-octanoyl-ACPmalonyl-[acyl-carrier-protein] C-acyltransferase (decarboxylating) (3OAS7M8), EC 2.3.1.41
   7-methyl-octanoyl-ACP + proton + Malonyl-[acyl-carrier protein] → 9-methyl-3-oxo-decanoyl-ACP + acyl carrier protein + Carbon dioxide  (cytosol)
   Genes: BC80_RS18320 and BC80_RS18300

12. 9-methyl-3-oxo-decanoyl-ACPNADP+ oxidoreductase (3OAR9M10), EC 1.1.1.100
   9-methyl-3-oxo-decanoyl-ACP + proton + Nicotinamide adenine dinucleotide phosphate - reduced ⇌ 9-methyl-3-hydroxy-decanoyl-ACP + Nicotinamide adenine dinucleotide phosphate  (cytosol)
   Genes: BC80_RS18310

13. 9-methyl-3-hydroxy-decanoyl-ACP hydro-lyase (3HAD9M10), EC 4.2.1.59
   9-methyl-3-hydroxy-decanoyl-ACP → 9-methyl-trans-dec-2-enoyl-ACP + Water  (cytosol)

14. 9-methyl-trans-dec-2-enoyl-ACPNAD+ oxidoreductase (A-specific) (EAR9M10x), EC 1.3.1.9
   9-methyl-trans-dec-2-enoyl-ACP + proton + Nicotinamide adenine dinucleotide - reduced → 9-methyl-decanoyl-ACP + Nicotinamide adenine dinucleotide  (cytosol)
   Genes: BC80_RS17480

15. 9-methyl-decanoyl-ACPmalonyl-[acyl-carrier-protein] C-acyltransferase (decarboxylating) (3OAS9M10), EC 2.3.1.41
   9-methyl-decanoyl-ACP + proton + Malonyl-[acyl-carrier protein] → 11-methyl-3-oxo-dodecanoyl-ACP + acyl carrier protein + Carbon dioxide  (cytosol)
   Genes: BC80_RS18320 and BC80_RS18300

16. 11-methyl-3-oxo-dodecanoyl-ACPNADP+ oxidoreductase (3OAR11M12), EC 1.1.1.100
   11-methyl-3-oxo-dodecanoyl-ACP + proton + Nicotinamide adenine dinucleotide phosphate - reduced ⇌ 11-methyl-3-hydroxy-dodecanoyl-ACP + Nicotinamide adenine dinucleotide phosphate  (cytosol)
   Genes: BC80_RS18310

17. 11-methyl-3-hydroxy-dodecanoyl-ACP hydro-lyase (3HAD11M12), EC 4.2.1.59
   11-methyl-3-hydroxy-dodecanoyl-ACP → 11-methyl-trans-dodec-2-enoyl-ACP + Water  (cytosol)

18. 11-methyl-trans-dodec-2-enoyl-ACPNAD+ oxidoreductase (A-specific) (EAR11M12x), EC 1.3.1.9
   11-methyl-trans-dodec-2-enoyl-ACP + proton + Nicotinamide adenine dinucleotide - reduced → 11-methyl-dodecanoyl-ACP + Nicotinamide adenine dinucleotide  (cytosol)
   Genes: BC80_RS17480

19. 11-methyl-dodecanoyl-ACPmalonyl-[acyl-carrier-protein] C-acyltransferase (decarboxylating) (3OAS11M12), EC 2.3.1.41
   11-methyl-dodecanoyl-ACP + proton + Malonyl-[acyl-carrier protein] → 13-methyl-3-oxo-tetra-decanoyl-ACP + acyl carrier protein + Carbon dioxide  (cytosol)
   Genes: BC80_RS18320 and BC80_RS18300

20. 13-methyl-3-oxo-tetra-decanoyl-ACPNADP+ oxidoreductase (3OAR13M14), EC 1.1.1.100
   13-methyl-3-oxo-tetra-decanoyl-ACP + proton + Nicotinamide adenine dinucleotide phosphate - reduced ⇌ 13-methyl-3-hydroxy-tetra-decanoyl-ACP + Nicotinamide adenine dinucleotide phosphate  (cytosol)
   Genes: BC80_RS18310

21. 13-methyl-3-hydroxy-tetra-decanoyl-ACP hydro-lyase (3HAD13M14), EC 4.2.1.59
   13-methyl-3-hydroxy-tetra-decanoyl-ACP → 13-methyl-trans-tetra-dec-2-enoyl-ACP + Water  (cytosol)

22. 13-methyl-trans-tetra-dec-2-enoyl-ACPNAD+ oxidoreductase (A-specific) (EAR13M14x), EC 1.3.1.9
   13-methyl-trans-tetra-dec-2-enoyl-ACP + proton + Nicotinamide adenine dinucleotide - reduced → 13-methyl-tetra-decanoyl-ACP + Nicotinamide adenine dinucleotide  (cytosol)
   Genes: BC80_RS17480

23. 13-methyl-tetra-decanoyl-ACPmalonyl-[acyl-carrier-protein] C-acyltransferase (decarboxylating) (3OAS13M14), EC 2.3.1.41
   13-methyl-tetra-decanoyl-ACP + proton + Malonyl-[acyl-carrier protein] → 15-methyl-3-oxo-hexa-decanoyl-ACP + acyl carrier protein + Carbon dioxide  (cytosol)
   Genes: BC80_RS18320 and BC80_RS18300

24. 15-methyl-3-oxo-hexa-decanoyl-ACPNADP+ oxidoreductase (3OAR15M16), EC 1.1.1.100
   15-methyl-3-oxo-hexa-decanoyl-ACP + proton + Nicotinamide adenine dinucleotide phosphate - reduced ⇌ 15-methyl-3-hydroxy-hexa-decanoyl-ACP + Nicotinamide adenine dinucleotide phosphate  (cytosol)
   Genes: BC80_RS18310

25. 15-methyl-3-hydroxy-hexa-decanoyl-ACP hydro-lyase (3HAD15M16), EC 4.2.1.59
   15-methyl-3-hydroxy-hexa-decanoyl-ACP → 15-methyl-trans-hexa-dec-2-enoyl-ACP + Water  (cytosol)

26. 15-methyl-trans-hexa-dec-2-enoyl-ACPNAD+ oxidoreductase (A-specific) (EAR15M16x), EC 1.3.1.9
   15-methyl-trans-hexa-dec-2-enoyl-ACP + proton + Nicotinamide adenine dinucleotide - reduced → 15-methyl-hexa-decanoyl-ACP + Nicotinamide adenine dinucleotide  (cytosol)
   Genes: BC80_RS17480

27. 4-methyl-3-oxo-hexanoyl-ACPmalonyl-[acyl-carrier-protein] C-acyltransferase (decarboxylating) (3OAS4M3O6), EC 2.3.1.41
   2-methylbutanoyl-ACP,2-methylbutyryl-ACP + proton + Malonyl-[acyl-carrier protein] → 4-methyl-3-oxo-hexanoyl-ACP + acyl carrier protein + Carbon dioxide  (cytosol)
   Genes: BC80_RS18300 and BC80_RS18320

28. 4-methyl-3-oxo-hexanoyl-ACPNADP+ oxidoreductase (3OAR4M6), EC 1.1.1.100
   4-methyl-3-oxo-hexanoyl-ACP + proton + Nicotinamide adenine dinucleotide phosphate - reduced ⇌ 4-methyl-3-hydroxy-hexanoyl-ACP + Nicotinamide adenine dinucleotide phosphate  (cytosol)
   Genes: BC80_RS18310

29. 4-methyl-3-hydroxy-hexanoyl-ACP hydro-lyase (3HAD4M6), EC 4.2.1.59
   4-methyl-3-hydroxy-hexanoyl-ACP → 4-methyl-trans-hex-2-enoyl-ACP + Water  (cytosol)

30. 4-methyl-trans-hex-2-enoyl-ACPNAD+ oxidoreductase (A-specific) (EAR4M6x), EC 1.3.1.9
   4-methyl-trans-hex-2-enoyl-ACP + proton + Nicotinamide adenine dinucleotide - reduced → 4-methyl-hexanoyl-ACP + Nicotinamide adenine dinucleotide  (cytosol)
   Genes: BC80_RS17480

31. 4-methyl-hexanoyl-ACPmalonyl-[acyl-carrier-protein] C-acyltransferase (decarboxylating) (3OAS4M6), EC 2.3.1.41
   4-methyl-hexanoyl-ACP + proton + Malonyl-[acyl-carrier protein] → 6-methyl-3-oxo-octanoyl-ACP + acyl carrier protein + Carbon dioxide  (cytosol)
   Genes: BC80_RS18320 and BC80_RS18300

32. 6-methyl-3-oxo-octanoyl-ACPNADP+ oxidoreductase (3OAR6M8), EC 1.1.1.100
   6-methyl-3-oxo-octanoyl-ACP + proton + Nicotinamide adenine dinucleotide phosphate - reduced ⇌ 6-methyl-3-hydroxy-octanoyl-ACP + Nicotinamide adenine dinucleotide phosphate  (cytosol)
   Genes: BC80_RS18310

33. 6-methyl-3-hydroxy-octanoyl-ACP hydro-lyase (3HAD6M8), EC 4.2.1.59
   6-methyl-3-hydroxy-octanoyl-ACP → 6-methyl-trans-oct-2-enoyl-ACP + Water  (cytosol)

34. 6-methyl-trans-oct-2-enoyl-ACPNAD+ oxidoreductase (A-specific) (EAR6M8x), EC 1.3.1.9
   6-methyl-trans-oct-2-enoyl-ACP + proton + Nicotinamide adenine dinucleotide - reduced → 6-methyl-octanoyl-ACP + Nicotinamide adenine dinucleotide  (cytosol)
   Genes: BC80_RS17480

35. 6-methyl-octanoyl-ACPmalonyl-[acyl-carrier-protein] C-acyltransferase (decarboxylating) (3OAS6M8), EC 2.3.1.41
   6-methyl-octanoyl-ACP + proton + Malonyl-[acyl-carrier protein] → 8-methyl-3-oxo-decanoyl-ACP + acyl carrier protein + Carbon dioxide  (cytosol)
   Genes: BC80_RS18320 and BC80_RS18300

36. 8-methyl-3-oxo-decanoyl-ACPNADP+ oxidoreductase (3OAR8M10), EC 1.1.1.100
   8-methyl-3-oxo-decanoyl-ACP + proton + Nicotinamide adenine dinucleotide phosphate - reduced ⇌ 8-methyl-3-hydroxy-decanoyl-ACP + Nicotinamide adenine dinucleotide phosphate  (cytosol)
   Genes: BC80_RS18310

37. 8-methyl-3-hydroxy-decanoyl-ACP hydro-lyase (3HAD8M10), EC 4.2.1.59
   8-methyl-3-hydroxy-decanoyl-ACP → 8-methyl-trans-dec-2-enoyl-ACP + Water  (cytosol)

38. 8-methyl-trans-dec-2-enoyl-ACPNAD+ oxidoreductase (A-specific) (EAR8M10x), EC 1.3.1.9
   8-methyl-trans-dec-2-enoyl-ACP + proton + Nicotinamide adenine dinucleotide - reduced → 8-methyl-decanoyl-ACP + Nicotinamide adenine dinucleotide  (cytosol)
   Genes: BC80_RS17480

39. 8-methyl-decanoyl-ACPmalonyl-[acyl-carrier-protein] C-acyltransferase (decarboxylating) (3OAS8M10), EC 2.3.1.41
   8-methyl-decanoyl-ACP + proton + Malonyl-[acyl-carrier protein] → 10-methyl-3-oxo-dodecanoyl-ACP + acyl carrier protein + Carbon dioxide  (cytosol)
   Genes: BC80_RS18300 and BC80_RS18320

40. 10-methyl-3-oxo-dodecanoyl-ACPNADP+ oxidoreductase (3OAR10M12), EC 1.1.1.100
   10-methyl-3-oxo-dodecanoyl-ACP + proton + Nicotinamide adenine dinucleotide phosphate - reduced ⇌ 10-methyl-3-hydroxy-dodecanoyl-ACP + Nicotinamide adenine dinucleotide phosphate  (cytosol)
   Genes: BC80_RS18310

41. 10-methyl-3-hydroxy-dodecanoyl-ACP hydro-lyase (3HAD10M12), EC 4.2.1.59
   10-methyl-3-hydroxy-dodecanoyl-ACP → 10-methyl-trans-dodec-2-enoyl-ACP + Water  (cytosol)

42. 10-methyl-trans-dodec-2-enoyl-ACPNAD+ oxidoreductase (A-specific) (EAR10M12x), EC 1.3.1.9
   10-methyl-trans-dodec-2-enoyl-ACP + proton + Nicotinamide adenine dinucleotide - reduced → 10-methyl-dodecanoyl-ACP + Nicotinamide adenine dinucleotide  (cytosol)
   Genes: BC80_RS17480

43. 10-methyl-dodecanoyl-ACPmalonyl-[acyl-carrier-protein] C-acyltransferase (decarboxylating) (3OAS10M12), EC 2.3.1.41
   10-methyl-dodecanoyl-ACP + proton + Malonyl-[acyl-carrier protein] → 12-methyl-3-oxo-tetra-decanoyl-ACP + acyl carrier protein + Carbon dioxide  (cytosol)
   Genes: BC80_RS18300 and BC80_RS18320

44. 12-methyl-3-oxo-tetra-decanoyl-ACPNADP+ oxidoreductase (3OAR12M14), EC 1.1.1.100
   12-methyl-3-oxo-tetra-decanoyl-ACP + proton + Nicotinamide adenine dinucleotide phosphate - reduced ⇌ 12-methyl-3-hydroxy-tetra-decanoyl-ACP + Nicotinamide adenine dinucleotide phosphate  (cytosol)
   Genes: BC80_RS18310

45. 12-methyl-3-hydroxy-tetra-decanoyl-ACP hydro-lyase (3HAD12M14), EC 4.2.1.59
   12-methyl-3-hydroxy-tetra-decanoyl-ACP → 12-methyl-trans-tetra-dec-2-enoyl-ACP + Water  (cytosol)

46. 12-methyl-trans-tetra-dec-2-enoyl-ACPNAD+ oxidoreductase (A-specific) (EAR12M14x), EC 1.3.1.9
   12-methyl-trans-tetra-dec-2-enoyl-ACP + proton + Nicotinamide adenine dinucleotide - reduced → 12-methyl-tetra-decanoyl-ACP + Nicotinamide adenine dinucleotide  (cytosol)
   Genes: BC80_RS17480

47. 12-methyl-tetra-decanoyl-ACPmalonyl-[acyl-carrier-protein] C-acyltransferase (decarboxylating) (3OAS12M14), EC 2.3.1.41
   12-methyl-tetra-decanoyl-ACP + proton + Malonyl-[acyl-carrier protein] → 14-methyl-3-oxo-hexa-decanoyl-ACP + acyl carrier protein + Carbon dioxide  (cytosol)
   Genes: BC80_RS18320 and BC80_RS18300

48. 14-methyl-3-oxo-hexa-decanoyl-ACPNADP+ oxidoreductase (3OAR14M16), EC 1.1.1.100
   14-methyl-3-oxo-hexa-decanoyl-ACP + proton + Nicotinamide adenine dinucleotide phosphate - reduced ⇌ 14-methyl-3-hydroxy-hexa-decanoyl-ACP + Nicotinamide adenine dinucleotide phosphate  (cytosol)
   Genes: BC80_RS18310

49. 14-methyl-3-hydroxy-hexa-decanoyl-ACP hydro-lyase (3HAD14M16), EC 4.2.1.59
   14-methyl-3-hydroxy-hexa-decanoyl-ACP → 14-methyl-trans-hexa-dec-2-enoyl-ACP + Water  (cytosol)

50. 14-methyl-trans-hexa-dec-2-enoyl-ACPNAD+ oxidoreductase (A-specific) (EAR14M16x), EC 1.3.1.9
   14-methyl-trans-hexa-dec-2-enoyl-ACP + proton + Nicotinamide adenine dinucleotide - reduced → 14-methyl-hexa-decanoyl-ACP + Nicotinamide adenine dinucleotide  (cytosol)
   Genes: BC80_RS17480

51. 10-methyl-trans-undec-2-enoyl-ACPNAD+ oxidoreductase (A-specific) (EAR10M11x), EC 1.3.1.9
   10-methyl-trans-undec-2-enoyl-ACP + proton + Nicotinamide adenine dinucleotide - reduced → 10-methyl-undecanoyl-ACP + Nicotinamide adenine dinucleotide  (cytosol)
   Genes: BC80_RS17480

52. 10-methyl-undecanoyl-ACPmalonyl-[acyl-carrier-protein] C-acyltransferase (decarboxylating) (3OAS10M11), EC 2.3.1.41
   10-methyl-undecanoyl-ACP + proton + Malonyl-[acyl-carrier protein] → 12-methyl-3-oxo-tridecanoyl-ACP + acyl carrier protein + Carbon dioxide  (cytosol)
   Genes: BC80_RS18320 and BC80_RS18300

53. 12-methyl-3-oxo-tridecanoyl-ACPNADP+ oxidoreductase (3OAR12M13), EC 1.1.1.100
   12-methyl-3-oxo-tridecanoyl-ACP + proton + Nicotinamide adenine dinucleotide phosphate - reduced ⇌ 12-methyl-3-hydroxy-tridecanoyl-ACP + Nicotinamide adenine dinucleotide phosphate  (cytosol)
   Genes: BC80_RS18310

54. 12-methyl-trans-tridec-2-enoyl-ACPNAD+ oxidoreductase (A-specific) (EAR12M13x), EC 1.3.1.9
   12-methyl-trans-tridec-2-enoyl-ACP + proton + Nicotinamide adenine dinucleotide - reduced → 12-methyl-tridecanoyl-ACP + Nicotinamide adenine dinucleotide  (cytosol)
   Genes: BC80_RS17480

55. 12-methyl-tridecanoyl-ACPmalonyl-[acyl-carrier-protein] C-acyltransferase (decarboxylating) (3OAS12M13), EC 2.3.1.41
   12-methyl-tridecanoyl-ACP + proton + Malonyl-[acyl-carrier protein] → 14-methyl-3-oxo-pentadecanoyl-ACP + acyl carrier protein + Carbon dioxide  (cytosol)
   Genes: BC80_RS18300 and BC80_RS18320

56. 14-methyl-3-oxo-pentadecanoyl-ACPNADP+ oxidoreductase (3OAR14M15), EC 1.1.1.100
   14-methyl-3-oxo-pentadecanoyl-ACP + proton + Nicotinamide adenine dinucleotide phosphate - reduced ⇌ 14-methyl-3-hydroxy-pentadecanoyl-ACP + Nicotinamide adenine dinucleotide phosphate  (cytosol)
   Genes: BC80_RS18310

57. 14-methyl-trans-pentadec-2-enoyl-ACPNAD+ oxidoreductase (A-specific) (EAR14M15x), EC 1.3.1.9
   14-methyl-trans-pentadec-2-enoyl-ACP + proton + Nicotinamide adenine dinucleotide - reduced → 14-methyl-pentadecanoyl-ACP + Nicotinamide adenine dinucleotide  (cytosol)
   Genes: BC80_RS17480

58. 4-methyl-trans-pent-2-enoyl-ACPNAD+ oxidoreductase (A-specific) (EAR4M5x), EC 1.3.1.9
   4-methyl-trans-pent-2-enoyl-ACP + proton + Nicotinamide adenine dinucleotide - reduced → 4-methyl-pentanoyl-ACP + Nicotinamide adenine dinucleotide  (cytosol)
   Genes: BC80_RS17480

59. 4-methyl-pentanoyl-ACPmalonyl-[acyl-carrier-protein] C-acyltransferase (decarboxylating) (3OAS4M5), EC 2.3.1.41
   4-methyl-pentanoyl-ACP + proton + Malonyl-[acyl-carrier protein] → 6-methyl-3-oxo-heptanoyl-ACP + acyl carrier protein + Carbon dioxide  (cytosol)
   Genes: BC80_RS18320 and BC80_RS18300

60. 6-methyl-3-oxo-heptanoyl-ACPNADP+ oxidoreductase (3OAR6M7), EC 1.1.1.100
   6-methyl-3-oxo-heptanoyl-ACP + proton + Nicotinamide adenine dinucleotide phosphate - reduced ⇌ 6-methyl-3-hydroxy-heptanoyl-ACP + Nicotinamide adenine dinucleotide phosphate  (cytosol)
   Genes: BC80_RS18310

61. 6-methyl-trans-hept-2-enoyl-ACPNAD+ oxidoreductase (A-specific) (EAR6M7x), EC 1.3.1.9
   6-methyl-trans-hept-2-enoyl-ACP + proton + Nicotinamide adenine dinucleotide - reduced → 6-methyl-heptanoyl-ACP + Nicotinamide adenine dinucleotide  (cytosol)
   Genes: BC80_RS17480

62. 6-methyl-heptanoyl-ACPmalonyl-[acyl-carrier-protein] C-acyltransferase (decarboxylating) (3OAS6M7), EC 2.3.1.41
   6-methyl-heptanoyl-ACP + proton + Malonyl-[acyl-carrier protein] → 8-methyl-3-oxo-nonanoyl-ACP + acyl carrier protein + Carbon dioxide  (cytosol)
   Genes: BC80_RS18320 and BC80_RS18300

63. 8-methyl-3-oxo-nonanoyl-ACPNADP+ oxidoreductase (3OAR8M9), EC 1.1.1.100
   8-methyl-3-oxo-nonanoyl-ACP + proton + Nicotinamide adenine dinucleotide phosphate - reduced ⇌ 8-methyl-3-hydroxy-nonanoyl-ACP + Nicotinamide adenine dinucleotide phosphate  (cytosol)
   Genes: BC80_RS18310

64. 8-methyl-trans-non-2-enoyl-ACPNAD+ oxidoreductase (A-specific) (EAR8M9x), EC 1.3.1.9
   8-methyl-trans-non-2-enoyl-ACP + proton + Nicotinamide adenine dinucleotide - reduced → 8-methyl-nonanoyl-ACP + Nicotinamide adenine dinucleotide  (cytosol)
   Genes: BC80_RS17480

65. 8-methyl-nonanoyl-ACPmalonyl-[acyl-carrier-protein] C-acyltransferase (decarboxylating) (3OAS8M9), EC 2.3.1.41
   8-methyl-nonanoyl-ACP + proton + Malonyl-[acyl-carrier protein] → 10-methyl-3-oxo-undecanoyl-ACP + acyl carrier protein + Carbon dioxide  (cytosol)
   Genes: BC80_RS18300 and BC80_RS18320

66. 10-methyl-3-oxo-undecanoyl-ACPNADP+ oxidoreductase (3OAR10M11), EC 1.1.1.100
   10-methyl-3-oxo-undecanoyl-ACP + proton + Nicotinamide adenine dinucleotide phosphate - reduced ⇌ 10-methyl-3-hydroxy-undecanoyl-ACP + Nicotinamide adenine dinucleotide phosphate  (cytosol)
   Genes: BC80_RS18310

67. 3-hydroxyacyl-CoA dehydratase (3-hydroxyisobutyryl-CoA) (ECOAH12), EC 4.2.1.17
   2-Methylprop-2-enoyl-CoA + Water → (S)-3-Hydroxyisobutyryl-CoA  (cytosol)
   Genes: BC80_RS03555 or BC80_RS11325

68. 2-Methylprop-2-enoyl-CoA (2-Methylbut-2-enoyl-CoA) (ECOAH9), EC 4.2.1.17
   2-methylcrotonoyl-CoA(4-) + Water ⇌ (2S,3S)-3-hydroxy-2-methylbutanoyl-CoA(4-)  (cytosol)
   Genes: BC80_RS03555 or BC80_RS11325

69. 3-hydroxyacyl-CoA dehydrogenase (2-Methylacetoacetyl-CoA) (HACD9), EC 1.1.1.35
   (2S,3S)-3-hydroxy-2-methylbutanoyl-CoA(4-) + Nicotinamide adenine dinucleotide ⇌ 2-methylacetoacetyl-CoA(4-) + proton + Nicotinamide adenine dinucleotide - reduced  (cytosol)
   Genes: (BC80_RS11325 or BC80_RS03555) and unknown gene

70. Fatty-Acid- Coenzyme A Ligase (Tetradecanoate) (FACOAL140i), EC 6.2.1.3
   ATP + Coenzyme A + tetradecanoate (n-C14:0) → AMP + Diphosphate + Tetradecanoyl-CoA (n-C14:0CoA)  (cytosol)
   Genes: BC80_RS08130 or BC80_RS14480

71. C160 Fatty Acid Activation (FACOAL160i), EC 6.2.1.3
   ATP + Coenzyme A + Hexadecanoate (n-C16:0) → AMP + Palmitoyl-CoA (n-C16:0CoA) + Diphosphate  (cytosol)
   Genes: BC80_RS08130 or BC80_RS14480

72. Fatty-Acid- Coenzyme A Ligase (Hexadecenoate) (FACOAL161)
   ATP + Coenzyme A + Hexadecenoate (n-C16:1) ⇌ AMP + Hexadecenoyl-CoA (n-C16:1CoA) + Diphosphate  (cytosol)
   Genes: BC80_RS08130 or BC80_RS14480

73. C180 Fatty Acid Activation (FACOAL180i), EC 6.2.1.3
   ATP + Coenzyme A + octadecanoate (n-C18:0) → AMP + Diphosphate + Stearoyl-CoA (n-C18:0CoA)  (cytosol)
   Genes: BC80_RS14480 or BC80_RS08130

74. C181 Fatty Acid Activation (FACOAL181i), EC 6.2.1.3
   ATP + Coenzyme A + octadecenoate (n-C18:1) → AMP + Octadecenoyl-CoA (n-C18:1CoA) + Diphosphate  (cytosol)
   Genes: BC80_RS08130 or BC80_RS14480

75. fatty-acid--CoA ligase (ANTEISO15) (FACOALAI15), EC 6.2.1.3
   ATP + Coenzyme A + Fatty acid (Anteiso-C15:0) ⇌ fa4coa,Anteiso-C15:0 CoA Anteisopentadecanoyl-CoA + AMP + Diphosphate  (cytosol)
   Genes: BC80_RS08130 or BC80_RS14480

76. fatty-acid--CoA ligase (ANTEISO17) (FACOALAI17), EC 6.2.1.3
   ATP + Coenzyme A + Fatty acid (Anteiso-C17:0) ⇌ fa12coa,Anteiso-C17:0 CoA Anteisoheptadecanoyl-CoA + AMP + Diphosphate  (cytosol)
   Genes: BC80_RS08130 or BC80_RS14480

77. fatty-acid--CoA ligase (ISO14) (FACOALI14), EC 6.2.1.3
   ATP + Coenzyme A + Fatty acid (Iso-C14:0) ⇌ AMP + fa1coa,Iso-C14:0 CoA Isotetradecanoyl-CoA + Diphosphate  (cytosol)
   Genes: BC80_RS14480 or BC80_RS08130

78. fatty-acid--CoA ligase (ISO15) (FACOALI15), EC 6.2.1.3
   ATP + Coenzyme A + Fatty acid (Iso-C15:0) ⇌ AMP + fa3coa,Iso-C15:0 CoA Isopentadecanoyl-CoA + Diphosphate  (cytosol)
   Genes: BC80_RS14480 or BC80_RS08130

79. fatty-acid--CoA ligase (ISO16) (FACOALI16), EC 6.2.1.3
   ATP + Coenzyme A + Fatty acid (iso-C16:0) ⇌ AMP + fa6coa,Iso-C16:0 CoA Isohexadecanoyl-CoA + Diphosphate  (cytosol)
   Genes: BC80_RS14480 or BC80_RS08130

80. fatty-acid--CoA ligase (ISO17) (FACOALI17), EC 6.2.1.3
   ATP + Coenzyme A + Fatty acid (Iso-C17:0) ⇌ AMP + fa11coa, Iso-C17:0 CoA Isoheptadecanoyl-CoA + Diphosphate  (cytosol)
   Genes: BC80_RS14480 or BC80_RS08130

81. 3-hydroxyacyl-CoA dehydrogenase (acetoacetyl-CoA) (HACD1), EC 1.1.1.35
   Acetoacetyl-CoA + proton + Nicotinamide adenine dinucleotide - reduced ⇌ (S)-3-hydroxybutanoyl-CoA(4-) + Nicotinamide adenine dinucleotide  (cytosol)
   Genes: (BC80_RS11325 or BC80_RS03555) and unknown gene

82. 3-hydroxyacyl-CoA dehydratase (3-hydroxybutanoyl-CoA) (ECOAH1), EC 4.2.1.17
   (S)-3-hydroxybutanoyl-CoA(4-) ⇌ crotonoyl-CoA(4-) + Water  (cytosol)
   Genes: BC80_RS11325 or BC80_RS03555

83. 3-hydroxyacyl-CoA dehydrogenase (3-oxohexanoyl-CoA) (HACD2), EC 1.1.1.35
   3-Oxohexanoyl-CoA + proton + Nicotinamide adenine dinucleotide - reduced ⇌ (S)-3-Hydroxyhexanoyl-CoA + Nicotinamide adenine dinucleotide  (cytosol)
   Genes: (BC80_RS11325 or BC80_RS03555) and unknown gene

84. 3-hydroxyacyl-CoA dehydrogenase (3-oxooctanoyl-CoA) (HACD3), EC 1.1.1.35
   3-Oxooctanoyl-CoA + proton + Nicotinamide adenine dinucleotide - reduced ⇌ (S)-3-Hydroxyoctanoyl-CoA + Nicotinamide adenine dinucleotide  (cytosol)
   Genes: unknown gene and (BC80_RS11325 or BC80_RS03555)

85. 3-hydroxyacyl-CoA dehydratase (3-hydroxyoctanoyl-CoA) (ECOAH3), EC 4.2.1.17
   (S)-3-Hydroxyoctanoyl-CoA ⇌ Water + trans-Oct-2-enoyl-CoA  (cytosol)
   Genes: BC80_RS11325 or BC80_RS03555

86. 3-hydroxyacyl-CoA dehydrogenase (3-oxodecanoyl-CoA) (HACD4), EC 1.1.1.35
   3-Oxodecanoyl-CoA + proton + Nicotinamide adenine dinucleotide - reduced ⇌ (S)-3-Hydroxydecanoyl-CoA + Nicotinamide adenine dinucleotide  (cytosol)
   Genes: (BC80_RS11325 or BC80_RS03555) and unknown gene

87. 3-hydroxyacyl-CoA dehydratase (3-hydroxydecanoyl-CoA) (ECOAH4), EC 4.2.1.17
   (S)-3-Hydroxydecanoyl-CoA ⇌ trans-Dec-2-enoyl-CoA + Water  (cytosol)
   Genes: BC80_RS11325 or BC80_RS03555

88. 3-hydroxyacyl-CoA dehydrogenase (3-oxododecanoyl-CoA) (HACD5), EC 1.1.1.35
   3-Oxododecanoyl-CoA + proton + Nicotinamide adenine dinucleotide - reduced ⇌ (S)-3-Hydroxydodecanoyl-CoA + Nicotinamide adenine dinucleotide  (cytosol)
   Genes: (BC80_RS03555 or BC80_RS11325) and unknown gene

89. 3-hydroxyacyl-CoA dehydratase (3-hydroxydodecanoyl-CoA) (ECOAH5), EC 4.2.1.17
   (S)-3-Hydroxydodecanoyl-CoA ⇌ trans-Dodec-2-enoyl-CoA + Water  (cytosol)
   Genes: BC80_RS11325 or BC80_RS03555

90. 3-hydroxyacyl-CoA dehydrogenase (3-oxotetradecanoyl-CoA) (HACD6), EC 1.1.1.35
   3-Oxotetradecanoyl-CoA + proton + Nicotinamide adenine dinucleotide - reduced ⇌ (S)-3-Hydroxytetradecanoyl-CoA + Nicotinamide adenine dinucleotide  (cytosol)
   Genes: (BC80_RS03555 or BC80_RS11325) and unknown gene

91. 3-hydroxyacyl-CoA dehydratase (3-hydroxytetradecanoyl-CoA) (ECOAH6), EC 4.2.1.17
   (S)-3-Hydroxytetradecanoyl-CoA ⇌ Water + trans-Tetradec-2-enoyl-CoA  (cytosol)
   Genes: BC80_RS03555 or BC80_RS11325

92. 3-hydroxyacyl-CoA dehydrogenase (3-oxohexadecanoyl-CoA) (HACD7), EC 1.1.1.35
   3-oxopalmitoyl-CoA(4-) + proton + Nicotinamide adenine dinucleotide - reduced ⇌ (S)-3-Hydroxyhexadecanoyl-CoA + Nicotinamide adenine dinucleotide  (cytosol)
   Genes: (BC80_RS03555 or BC80_RS11325) and unknown gene

93. 3-hydroxyacyl-CoA dehydratase (3-hydroxyhexadecanoyl-CoA) (ECOAH7), EC 4.2.1.17
   (S)-3-Hydroxyhexadecanoyl-CoA ⇌ Water + trans-Hexadec-2-enoyl-CoA  (cytosol)
   Genes: BC80_RS03555 or BC80_RS11325

94. 3-hydroxyadipyl-CoA dehydrogenase (NADH) (HADPCOADH3), EC 1.1.1.35
   (3S)-3-Hydroxyadipyl-CoA + Nicotinamide adenine dinucleotide → proton + Nicotinamide adenine dinucleotide - reduced + 3-Oxoadipyl-CoA  (cytosol)
   Genes: unknown gene and (BC80_RS03555 or BC80_RS11325)

95. beta-ketoacyl-ACP synthase (KAS14), EC 2.3.1.41
   Acetyl-ACP + proton + Malonyl-[acyl-carrier protein] → acyl carrier protein + Acetoacetyl-ACP + Carbon dioxide  (cytosol)
   Genes: (BC80_RS18300 and BC80_RS18320) or BC80_RS11405

96. 3-oxoacyl-[acyl-carrier-protein] reductase (n-C4:0) (3OAR40), EC 1.1.1.100
   Acetoacetyl-ACP + proton + Nicotinamide adenine dinucleotide phosphate - reduced ⇌ (3R)-3-Hydroxyacyl-[acyl-carrier protein] + Nicotinamide adenine dinucleotide phosphate  (cytosol)
   Genes: BC80_RS18310

97. 3-hydroxyacyl-[acyl-carrier-protein] dehydratase (n-C4:0) (3HAD40), EC 4.2.1.59
   (3R)-3-Hydroxyacyl-[acyl-carrier protein] → But-2-enoyl-[acyl-carrier protein] + Water  (cytosol)

98. enoyl-[acyl-carrier-protein] reductase (NADH) (n-C4:0) (EAR40x), EC 1.3.1.9
   But-2-enoyl-[acyl-carrier protein] + proton + Nicotinamide adenine dinucleotide - reduced → Butyryl-ACP (n-C4:0ACP) + Nicotinamide adenine dinucleotide  (cytosol)
   Genes: BC80_RS17480

99. 3-oxoacyl-[acyl-carrier-protein] synthase (n-C6:0) (3OAS60), EC 2.3.1.41
   Butyryl-ACP (n-C4:0ACP) + proton + Malonyl-[acyl-carrier protein] → 3-Oxohexanoyl-[acyl-carrier protein] + acyl carrier protein + Carbon dioxide  (cytosol)
   Genes: (BC80_RS18320 and BC80_RS18300) or BC80_RS11405

100. 3-oxoacyl-[acyl-carrier-protein] reductase (n-C6:0) (3OAR60), EC 1.1.1.100
   3-Oxohexanoyl-[acyl-carrier protein] + proton + Nicotinamide adenine dinucleotide phosphate - reduced ⇌ (R)-3-Hydroxyhexanoyl-[acyl-carrier protein] + Nicotinamide adenine dinucleotide phosphate  (cytosol)
   Genes: BC80_RS18310

101. 3-hydroxyacyl-[acyl-carrier-protein] dehydratase (n-C6:0) (3HAD60), EC 4.2.1.59
   (R)-3-Hydroxyhexanoyl-[acyl-carrier protein] → Water + trans-Hex-2-enoyl-[acyl-carrier protein]  (cytosol)

102. enoyl-[acyl-carrier-protein] reductase (NADH) (n-C6:0) (EAR60x), EC 1.3.1.9
   proton + Nicotinamide adenine dinucleotide - reduced + trans-Hex-2-enoyl-[acyl-carrier protein] → Hexanoyl-ACP (n-C6:0ACP) + Nicotinamide adenine dinucleotide  (cytosol)
   Genes: BC80_RS17480

103. 3-oxoacyl-[acyl-carrier-protein] synthase (n-C8:0) (3OAS80), EC 2.3.1.41
   proton + Hexanoyl-ACP (n-C6:0ACP) + Malonyl-[acyl-carrier protein] → 3-Oxooctanoyl-[acyl-carrier protein] + acyl carrier protein + Carbon dioxide  (cytosol)
   Genes: (BC80_RS18300 and BC80_RS18320) or BC80_RS11405

104. 3-oxoacyl-[acyl-carrier-protein] reductase (n-C8:0) (3OAR80), EC 1.1.1.100
   3-Oxooctanoyl-[acyl-carrier protein] + proton + Nicotinamide adenine dinucleotide phosphate - reduced ⇌ (R)-3-Hydroxyoctanoyl-[acyl-carrier protein] + Nicotinamide adenine dinucleotide phosphate  (cytosol)
   Genes: BC80_RS18310

105. 3-hydroxyacyl-[acyl-carrier-protein] dehydratase (n-C8:0) (3HAD80), EC 4.2.1.59
   (R)-3-Hydroxyoctanoyl-[acyl-carrier protein] → Water + trans-Oct-2-enoyl-[acyl-carrier protein]  (cytosol)

106. enoyl-[acyl-carrier-protein] reductase (NADH) (n-C8:0) (EAR80x), EC 1.3.1.9
   proton + Nicotinamide adenine dinucleotide - reduced + trans-Oct-2-enoyl-[acyl-carrier protein] → Nicotinamide adenine dinucleotide + Octanoyl-ACP (n-C8:0ACP)  (cytosol)
   Genes: BC80_RS17480

107. 3-oxoacyl-[acyl-carrier-protein] synthase (n-C10:0) (3OAS100), EC 2.3.1.41
   proton + Malonyl-[acyl-carrier protein] + Octanoyl-ACP (n-C8:0ACP) → 3-Oxodecanoyl-[acyl-carrier protein] + acyl carrier protein + Carbon dioxide  (cytosol)
   Genes: (BC80_RS18300 and BC80_RS18320) or BC80_RS11405

108. 3-oxoacyl-[acyl-carrier-protein] reductase (n-C10:0) (3OAR100), EC 1.1.1.100
   3-Oxodecanoyl-[acyl-carrier protein] + proton + Nicotinamide adenine dinucleotide phosphate - reduced ⇌ (R)-3-Hydroxydecanoyl-[acyl-carrier protein] + Nicotinamide adenine dinucleotide phosphate  (cytosol)
   Genes: BC80_RS18310

109. 3-hydroxyacyl-[acyl-carrier-protein] dehydratase (n-C10:0) (3HAD100), EC 4.2.1.59
   (R)-3-Hydroxydecanoyl-[acyl-carrier protein] → Water + trans-Dec-2-enoyl-[acyl-carrier protein]  (cytosol)

110. enoyl-[acyl-carrier-protein] reductase (NADH) (n-C10:0) (EAR100x), EC 1.3.1.9
   proton + Nicotinamide adenine dinucleotide - reduced + trans-Dec-2-enoyl-[acyl-carrier protein] → Decanoyl-ACP (n-C10:0ACP) + Nicotinamide adenine dinucleotide  (cytosol)
   Genes: BC80_RS17480

111. 3-oxoacyl-[acyl-carrier-protein] synthase (n-C12:0) (3OAS120), EC 2.3.1.41
   Decanoyl-ACP (n-C10:0ACP) + proton + Malonyl-[acyl-carrier protein] → 3-Oxododecanoyl-[acyl-carrier protein] + acyl carrier protein + Carbon dioxide  (cytosol)
   Genes: (BC80_RS18320 and BC80_RS18300) or BC80_RS11405

112. 3-oxoacyl-[acyl-carrier-protein] reductase (n-C12:0) (3OAR120), EC 1.1.1.100
   3-Oxododecanoyl-[acyl-carrier protein] + proton + Nicotinamide adenine dinucleotide phosphate - reduced ⇌ (R)-3-Hydroxydodecanoyl-[acyl-carrier protein] + Nicotinamide adenine dinucleotide phosphate  (cytosol)
   Genes: BC80_RS18310

113. 3-hydroxyacyl-[acyl-carrier-protein] dehydratase (n-C12:0) (3HAD120), EC 4.2.1.59
   (R)-3-Hydroxydodecanoyl-[acyl-carrier protein] → Water + trans-Dodec-2-enoyl-[acyl-carrier protein]  (cytosol)

114. enoyl-[acyl-carrier-protein] reductase (NADH) (n-C12:0) (EAR120x), EC 1.3.1.9
   proton + Nicotinamide adenine dinucleotide - reduced + trans-Dodec-2-enoyl-[acyl-carrier protein] → Dodecanoyl-ACP (n-C12:0ACP) + Nicotinamide adenine dinucleotide  (cytosol)
   Genes: BC80_RS17480

115. 3-oxoacyl-[acyl-carrier-protein] synthase (n-C14:0) (3OAS140), EC 2.3.1.41
   Dodecanoyl-ACP (n-C12:0ACP) + proton + Malonyl-[acyl-carrier protein] → 3-Oxotetradecanoyl-[acyl-carrier protein] + acyl carrier protein + Carbon dioxide  (cytosol)
   Genes: (BC80_RS18300 and BC80_RS18320) or BC80_RS11405

116. 3-oxoacyl-[acyl-carrier-protein] reductase (n-C14:0) (3OAR140), EC 1.1.1.100
   3-Oxotetradecanoyl-[acyl-carrier protein] + proton + Nicotinamide adenine dinucleotide phosphate - reduced ⇌ (R)-3-Hydroxytetradecanoyl-[acyl-carrier protein] + Nicotinamide adenine dinucleotide phosphate  (cytosol)
   Genes: BC80_RS18310

117. 3-hydroxyacyl-[acyl-carrier-protein] dehydratase (n-C14:0) (3HAD140), EC 4.2.1.59
   (R)-3-Hydroxytetradecanoyl-[acyl-carrier protein] → Water + trans-Tetradec-2-enoyl-[acyl-carrier protein]  (cytosol)

118. enoyl-[acyl-carrier-protein] reductase (NADH) (n-C14:0) (EAR140x), EC 1.3.1.9
   proton + Nicotinamide adenine dinucleotide - reduced + trans-Tetradec-2-enoyl-[acyl-carrier protein] → Myristoyl-ACP (n-C14:0ACP) + Nicotinamide adenine dinucleotide  (cytosol)
   Genes: BC80_RS17480

119. 3-oxoacyl-[acyl-carrier-protein] synthase (n-C16:0) (3OAS160), EC 2.3.1.41
   proton + Malonyl-[acyl-carrier protein] + Myristoyl-ACP (n-C14:0ACP) → 3-Oxohexadecanoyl-[acyl-carrier protein] + acyl carrier protein + Carbon dioxide  (cytosol)
   Genes: (BC80_RS18300 and BC80_RS18320) or BC80_RS11405

120. 3-oxoacyl-[acyl-carrier-protein] reductase (n-C16:0) (3OAR160), EC 1.1.1.100
   3-Oxohexadecanoyl-[acyl-carrier protein] + proton + Nicotinamide adenine dinucleotide phosphate - reduced ⇌ R-3-hydroxypalmitoyl-[acyl-carrier protein] + Nicotinamide adenine dinucleotide phosphate  (cytosol)
   Genes: BC80_RS18310

121. 3-hydroxyacyl-[acyl-carrier-protein] dehydratase (n-C16:0) (3HAD160), EC 4.2.1.59
   R-3-hydroxypalmitoyl-[acyl-carrier protein] → Water + trans-Hexadec-2-enoyl-[acyl-carrier protein]  (cytosol)

122. enoyl-[acyl-carrier-protein] reductase (NADH) (n-C16:0) (EAR160x), EC 1.3.1.9
   proton + Nicotinamide adenine dinucleotide - reduced + trans-Hexadec-2-enoyl-[acyl-carrier protein] → Nicotinamide adenine dinucleotide + Palmitoyl-ACP (n-C16:0ACP)  (cytosol)
   Genes: BC80_RS17480

123. 3-oxoacyl-[acyl-carrier-protein] synthase (n-C18:0) (3OAS180), EC 2.3.1.41
   proton + Malonyl-[acyl-carrier protein] + Palmitoyl-ACP (n-C16:0ACP) → 3-Oxooctadecanoyl-[acyl-carrier protein] + acyl carrier protein + Carbon dioxide  (cytosol)
   Genes: BC80_RS18300 and BC80_RS18320

124. 3-oxoacyl-[acyl-carrier-protein] reductase (n-C18:0) (3OAR180), EC 1.1.1.100
   3-Oxooctadecanoyl-[acyl-carrier protein] + proton + Nicotinamide adenine dinucleotide phosphate - reduced ⇌ (R)-3-Hydroxyoctadecanoyl-[acyl-carrier protein] + Nicotinamide adenine dinucleotide phosphate  (cytosol)
   Genes: BC80_RS18310

125. 3-hydroxyacyl-[acyl-carrier-protein] dehydratase (n-C18:0) (3HAD180), EC 4.2.1.59
   (R)-3-Hydroxyoctadecanoyl-[acyl-carrier protein] → Water + trans-octadec-2-enoyl-[acyl-carrier protein]  (cytosol)

126. enoyl-[acyl-carrier-protein] reductase (NADH) (n-C18:0) (EAR180x), EC 1.3.1.9
   proton + Nicotinamide adenine dinucleotide - reduced + trans-octadec-2-enoyl-[acyl-carrier protein] → Nicotinamide adenine dinucleotide + Octadecanoyl-ACP (n-C18:0ACP)  (cytosol)
   Genes: BC80_RS17480

Genes: BC80_RS18310, BC80_RS18300, BC80_RS18320, BC80_RS11405, BC80_RS17480, BC80_RS11325, BC80_RS03555, BC80_RS08130, BC80_RS14480